Lysine degradation in Lactiplantibacillus plantarum
Subsystem of Lactobacillus plantarum strain PC520 (Tjmoutinho/Lactobacillus), a genome-scale metabolic model of Lactiplantibacillus plantarum. It holds 3 reactions and 2 genes.
The model file names no subsystems; reactions are grouped by the subsystem or pathway that their identifiers have in BiGG, VMH, KEGG or MetaCyc, so a group may be only a fragment of its pathway.

1. L-3-Aminobutyryl-CoA ammonia-lyase (rxn02170_c), EC 4.3.1.14
   L-3-Aminobutyryl-CoA <=> NH3 + H+ + Crotonyl-CoA  (cytosol)
   Genes: 1590_._601_._peg_._2909

2. 6-Amino-2-oxohexanoate cyclation (rxn02916_c)
   2-Oxo-6-aminocaproate => H2O + H+ + delta1-Piperideine-2-carboxylate  (cytosol)

3. N2-(D-1-carboxylethyl)-L-lysine:NADP+ oxidoreductase (L-lysine-forming) (rxn00314_c), EC 1.5.1.16
   H2O + NADP + Lysopine <=> NADPH + Pyruvate + L-Lysine + H+  (cytosol)
   Genes: 1590_._601_._peg_._842

Genes: 1590_._601_._peg_._2909, 1590_._601_._peg_._842